Reactions with no subsystem in Butyricicoccus sp. N15.MGS-46 (part 2 of 2)
Subsystem of 1828555.0 (lanl/friendlyNets), a genome-scale metabolic model of Butyricicoccus sp. N15.MGS-46. It holds 225 reactions and 165 genes.

112. anteisopentadecanoyl-Diacylglycerol kinase (rxn10257_c0), EC 2.7.1.107
   1,2-Dianteisopentadecanoyl-sn-glycerol + ATP <-> ADP + 1,2-dianteisopentadecanoyl-sn-glycerol 3-phosphate  (cytosol)
   Genes: WP_118285623.1

113. lactate oxidation (rxn08792_c0), EC 1.1.2.3
   L-Lactate + Ubiquinone-8 -> Ubiquinol-8 + Pyruvate  (cytosol)
   Genes: WP_270477831.1 or WP_118480583.1

114. UTP:pyruvate 2-O-phosphotransferase (rxn00460_c0), EC 2.7.1.40
   UTP + Pyruvate -> UDP + Phosphoenolpyruvate + H+  (cytosol)
   Genes: WP_110436058.1

115. pyruvate ferredoxin oxidoreductase (rxn05938_c0), EC 1.2.7.1
   Reducedferredoxin + CO2 + Acetyl-CoA + H+ <-> Oxidizedferredoxin + CoA + Pyruvate  (cytosol)
   Genes: WP_118360709.1

116. CTP:pyruvate 2-O-phosphotransferase (rxn00411_c0), EC 2.7.1.40
   Pyruvate + CTP -> Phosphoenolpyruvate + H+ + CDP  (cytosol)
   Genes: WP_110436058.1

117. pyruvate carboxylase (rxn11274_c0)
   H2O + ATP + CO2 + Pyruvate -> ADP + Phosphate + Oxaloacetate + 2 H+  (cytosol)

118. isopentadecanoyl-Diacylglycerol kinase (rxn10256_c0), EC 2.7.1.107
   1,2-Diisopentadecanoyl-sn-glycerol + ATP <-> 1,2-diisopentadecanoyl-sn-glycerol 3-phosphate + ADP  (cytosol)
   Genes: WP_118285623.1

119. isopentadecanoyl-phosphatidate cytidylyltransferase (rxn10223_c0), EC 2.7.7.41
   CTP + 1,2-diisopentadecanoyl-sn-glycerol 3-phosphate -> PPi + H+ + CDP-1,2-diisopentadecanoylglycerol  (cytosol)
   Genes: WP_117491075.1

120. anteisopentadecanoyl-lipoteichoic acid synthesis (n=24), linked, N-acetylglucosamine substituted (rxn10314_c0), EC 2.7.8.-
   Anteisopentadecanoyllipoteichoic acid (n=24), linked, unsubstituted + 24 UDP-N-acetylglucosamine <-> Anteisopentadecanoyllipoteichoic acid (n=24), linked, N-acetyl-D-glucosamine + 24 UDP  (cytosol)
   Genes: WP_117491700.1

121. stearoyl-1-acylglycerol-3-phosphate O-acyltransferase (rxn10213_c0), EC 2.3.1.51
   strcoa + 1-octadecanoyl-sn-glycerol 3-phosphate + H+ -> 1,2-dioctadecanoyl-sn-glycerol 3-phosphate + CoA  (cytosol)
   Genes: WP_118481268.1

122. CDP-diacylglycerol synthetase (n-C18:0) (rxn08311_c0), EC 2.7.7.41
   CTP + 1,2-dioctadecanoyl-sn-glycerol 3-phosphate -> CDP-1,2-dioctadecanoylglycerol + PPi + H+  (cytosol)
   Genes: WP_117491075.1

123. Phosphatidylserine syntase (n-C18:0) (rxn09210_c0), EC 2.7.8.8
   L-Serine + CDP-1,2-dioctadecanoylglycerol -> CMP + 2 H+ + phosphatidylserine dioctadecanoyl  (cytosol)

124. Phosphatidylserine decarboxylase (n-C18:0) (rxn09202_c0), EC 4.1.1.65
   phosphatidylserine dioctadecanoyl + 2 H+ -> CO2 + phosphatidylethanolamine dioctadecanoyl  (cytosol)

125. diacylglycerol kinase (n-C18:1) (rxn08300_c0), EC 2.7.1.107
   1,2-Diacyl-sn-glycerol dioctadec-11-enoyl + ATP <-> 1,2-dioctadec-11-enoyl-sn-glycerol 3-phosphate + ADP  (cytosol)
   Genes: WP_118285623.1

126. CDP-diacylglycerol synthetase (n-C18:1) (rxn08312_c0), EC 2.7.7.41
   CTP + 1,2-dioctadec-11-enoyl-sn-glycerol 3-phosphate -> PPi + H+ + CDP-1,2-dioctadec-11-enoylglycerol  (cytosol)
   Genes: WP_117491075.1

127. diacylglycerol kinase (n-C16:0) (rxn08297_c0), EC 2.7.1.107
   1,2-Diacyl-sn-glycerol dihexadecanoyl + ATP -> 1,2-dihexadecanoyl-sn-glycerol 3-phosphate + ADP  (cytosol)
   Genes: WP_118285623.1

128. Undecaprenyl-diphospho-N-acetylmuramoyl-(N-acetylglucosamine)- (rxn03406_c0), EC 6.3.1.2
   Undecaprenyl-diphospho-N-acetylmuramoyl-(N-acetylglucosamine)-L-alanyl-D-glutamyl-L-lysyl-D-alanyl-D-alanine + ATP + NH3 -> Undecaprenyl-diphospho-N-acetylmuramoyl-(N-acetylglucosamine)-L-alanyl-D-glutaminyl-L-lysyl-D-alanyl-D-alanine + ADP + Phosphate + H+  (cytosol)
   Genes: WP_118478894.1

129. guanylate kinase (GMP:dATP) (rxn09562_c0)
   dATP + H+ + GMP <-> dADP + GDP  (cytosol)
   Genes: WP_118360829.1

130. 6-methyl-3-hydroxy-octanoyl-ACP hydro-lyase (rxn05365_c0), EC 4.2.1.0
   6-methyl-3-hydroxy-octanoyl-ACP <-> 6-methyl-trans-oct-2-enoyl-ACP + H2O  (cytosol)
   Genes: WP_199667351.1

131. RNA transcription (rxn13784_c0)
   -> RNA transcription  (cytosol)
   Genes: (WP_270478385.1 or WP_118480496.1) and WP_110435756.1 and WP_119189992.1 and WP_110436306.1 and WP_110435385.1 and (WP_270478385.1 or WP_118480496.1) and WP_110435381.1

132. murein D,D-carboxypeptidase (murein5p4p) (periplasm) (rxn08893_c0), EC 3.4.16.4
   two linked disacharide pentapeptide and tetrapeptide murein units (uncrosslinked, middle of chain) + H2O <-> D-Alanine + two linked disacharide tetrapeptide murein units (uncrosslinked, middle of chain)  (cytosol)
   Genes: WP_118479154.1 or WP_270478155.1 or WP_147356921.1 or WP_270478589.1 or WP_118478906.1

133. murein D,D-carboxypeptidase (murein5px4p) (periplasm) (rxn08890_c0), EC 3.4.16.4
   two disacharide linked murein units, pentapeptide crosslinked tetrapeptide (A2pm->D-ala) (middle of chain) + H2O <-> D-Alanine + two disacharide linked murein units, tetrapeptide corsslinked tetrapeptide (A2pm->D-ala) (middle of chain)  (cytosol)
   Genes: WP_118479154.1 or WP_270478155.1 or WP_147356921.1 or WP_270478589.1 or WP_118478906.1

134. D-alanine-poly(phosphoribitol) ligase (rxn10191_c0), EC 6.1.1.13
   45 ATP + 45 D-Alanine + Prenol-45n teichoic acid -> Prenol-45n teichoic acid-alanine substituted + 45 PPi + 45 AMP + 90 H+  (cytosol)

135. stearoyl-lipoteichoic acid synthesis (n=24), unlinked, D-alanine substituted (rxn10318_c0)
   24 ATP + 24 D-Alanine + Stearoyllipoteichoic acid (n=24), linked, unsubstituted -> 24 PPi + 24 AMP + 48 H+ + Stearoyllipoteichoic acid (n=24), linked, D-alanine substituted  (cytosol)

136. murein D,D-endopeptidase (murein4px4p) (periplasm) (rxn08895_c0)
   two disacharide linked murein units, tetrapeptide corsslinked tetrapeptide (A2pm->D-ala) (middle of chain) + H2O <-> two linked disacharide tetrapeptide murein units (uncrosslinked, middle of chain)  (cytosol)
   Genes: WP_118479154.1 or WP_270478155.1 or WP_147356921.1 or WP_270478589.1 or WP_118478906.1

137. 3-hydroxyacyl-[acyl-carrier-protein] dehydratase (n-C18:1) (rxn07980_c0), EC 4.2.1.61
   (R)-3-hydroxy-cis-vacc-11-enoyl-[acyl-carrier protein] <-> trans-3-cis-11-vacceoyl-[acyl-carrier protein] + H2O  (cytosol)
   Genes: WP_199667351.1

138. aminopeptidase (rxn12643_c0), EC 3.4.13.18
   Ala-Leu + H2O -> L-Alanine + L-Leucine  (cytosol)
   Genes: WP_118478048.1 or WP_270441268.1

139. FACOAL170(anteiso) (rxn05251_c0), EC 6.2.1.3
   fa12 + ATP + CoA -> fa12coa + PPi + AMP  (cytosol)
   Genes: WP_270477556.1 or WP_199667359.1

140. anteisoheptadecanoyl-1-acylglycerol-3-phosphate O-acyltransferase (rxn10215_c0), EC 2.3.1.51
   1-anteisoheptadecanoyl-sn-glycerol 3-phosphate + fa12coa -> CoA + H+ + 1,2-dianteisoheptadecanoyl-sn-glycerol 3-phosphate  (cytosol)
   Genes: WP_118481268.1

141. Protein biosynthesis (rxn13782_c0)
   -> Protein biosynthesis  (cytosol)
   Genes: WP_118478872.1 or WP_118481005.1 or (WP_118285088.1 and WP_118753399.1 and WP_117752003.1 and WP_110435641.1 and WP_118564226.1 and WP_110435457.1 and WP_118478294.1 and WP_110436006.1 and WP_110435393.1 and WP_110435394.1 and WP_110436512.1 and WP_031472056.1 and WP_110435201.1 and WP_110436155.1 and WP_270478648.1 and WP_031472203.1 and WP_110437409.1 and (WP_270478294.1 or WP_118478599.1) and WP_110435206.1 and WP_110436149.1 and WP_054327617.1 and WP_110435209.1 and WP_054326972.1 and WP_118481272.1 and WP_116704844.1 and WP_117491440.1 and WP_270478729.1 and WP_118480194.1 and WP_118361060.1 and WP_116704662.1 and WP_110436651.1 and WP_110435757.1 and WP_110436125.1 and (WP_270478642.1 or WP_270479085.1) and WP_270383702.1 and WP_117555184.1 and WP_270477846.1 and WP_110435392.1 and WP_110436593.1 and WP_110435212.1 and WP_270476882.1 and WP_110435831.1 and WP_118479561.1 and WP_116704663.1 and WP_270478090.1 and WP_110436956.1 and WP_054326963.1 and WP_110435981.1 and WP_110435835.1 and WP_117489841.1 and WP_110435396.1 and WP_110435639.1 and WP_031472205.1 and WP_181967828.1 and WP_270477810.1 and WP_110435855.1 and WP_054326956.1 and WP_110435384.1 and WP_110435386.1 and WP_270478414.1 and WP_016147979.1 and WP_110436524.1 and WP_110436538.1 and WP_118478298.1 and WP_031472201.1 and WP_118478296.1 and WP_110435746.1 and WP_110435205.1 and WP_117489775.1 and WP_110435203.1) or WP_116704748.1

142. polyphosphate kinase (rxn09176_c0), EC 2.7.4.1
   ATP + Phosphate <-> ADP + PPi  (cytosol)
   Genes: WP_270477715.1

143. dTDP-6-deoxy-L-mannose:NADP+ 4-oxidoreductase (rxn03269_c0), EC 1.1.1.133
   GDP-L-rhamnose + NADP <-> GDP-4-oxo-L-rhamnose + NADPH + H+  (cytosol)
   Genes: WP_118480617.1

144. N-Acetyl-D-glucosamine(anhydrous)N-Acetylmuramyl-tripeptide amidase (rxn08073_c0)
   N-Acetyl-D-glucosamine(anhydrous)N-Acetylmuramyl-tripeptide + H2O <-> L-alanine-D-glutamate-meso-2,6-diaminoheptanedioate + N-Acetyl-D-glucosamine(anhydrous)N-Acetylmuramic acid  (cytosol)
   Genes: WP_118479301.1 or WP_270479033.1 or WP_270478871.1 or WP_118480541.1 or WP_118480043.1 or WP_270477339.1 or WP_270477816.1

145. anhydrous-N-Acetylmuramyl-tripeptide amidase (rxn08123_c0)
   1,6-anhydrous-N-Acetylmuramyl-tripeptide + H2O <-> 1,6-anhydrous-N-Acetylmuramate + L-alanine-D-glutamate-meso-2,6-diaminoheptanedioate  (cytosol)
   Genes: WP_118479301.1 or WP_270479033.1 or WP_270478871.1 or WP_118480541.1 or WP_118480043.1 or WP_270477339.1 or WP_270477816.1

146. anhydrous-N-Acetylmuramyl-tetrapeptide amidase (rxn08124_c0)
   1,6-anhydrous-N-Acetylmuramyl-tetrapeptide + H2O <-> L-alanine-D-glutamate-meso-2,6-diaminoheptanedioate-D-alanine + 1,6-anhydrous-N-Acetylmuramate  (cytosol)
   Genes: WP_118479301.1 or WP_270479033.1 or WP_270478871.1 or WP_118480541.1 or WP_118480043.1 or WP_270477339.1 or WP_270477816.1

147. N-Acetyl-D-glucosamine(anhydrous)N-Acetylmuramyl-tetrapeptide amidase (rxn08076_c0)
   N-Acetyl-D-glucosamine(anhydrous)N-Acetylmuramyl-tetrapeptide + H2O <-> L-alanine-D-glutamate-meso-2,6-diaminoheptanedioate-D-alanine + N-Acetyl-D-glucosamine(anhydrous)N-Acetylmuramic acid  (cytosol)
   Genes: WP_118479301.1 or WP_270479033.1 or WP_270478871.1 or WP_118480541.1 or WP_118480043.1 or WP_270477339.1 or WP_270477816.1

148. isohexadecanoyl-Diacylglycerol kinase (rxn10258_c0), EC 2.7.1.107
   1,2-Diisohexadecanoyl-sn-glycerol + ATP -> ADP + 1,2-diisohexadecanoyl-sn-glycerol 3-phosphate  (cytosol)
   Genes: WP_118285623.1

149. Lysophospholipase L2 (2-acylglycerophosphoglycerol, n-C14:1) (rxn08847_c0), EC 3.1.1.5
   2-Acyl-sn-glycero-3-phosphoglycerol tetradec-7-enoyl + H2O -> H+ + Glycerophosphoglycerol + tetradecenoate  (cytosol)
   Genes: WP_118480148.1

150. diacylglycerol kinase (n-C18:0) (rxn08299_c0), EC 2.7.1.107
   1,2-Diacyl-sn-glycerol dioctadecanoyl + ATP -> ADP + 1,2-dioctadecanoyl-sn-glycerol 3-phosphate  (cytosol)
   Genes: WP_118285623.1

151. ATP:D-fructose 6-phosphotransferase (rxn00547_c0), EC 2.7.1.1, 2.7.1.4
   D-Fructose + ATP -> ADP + H+ + D-fructose-6-phosphate  (cytosol)
   Genes: WP_118479679.1

152. D-glucose-6-phosphate aldose-ketose-isomerase (rxn00558_c0), EC 5.3.1.9
   D-glucose-6-phosphate <-> D-fructose-6-phosphate  (cytosol)
   Genes: WP_118478532.1

153. 1-octadec-7-enoyl-sn-glycerol 3-phosphate O-acyltransferase (n-C18:1) (rxn08089_c0), EC 2.3.1.51
   Octadecenoyl-ACP + H+ + 1-octadec-11-enoyl-sn-glycerol 3-phosphate -> ACP + 1,2-dioctadec-11-enoyl-sn-glycerol 3-phosphate  (cytosol)
   Genes: WP_118481268.1

154. 13-methyl-3-hydroxy-tetra-decanoyl-ACP hydro-lyase (rxn05402_c0), EC 4.2.1.0
   13-methyl-3-hydroxy-tetra-decanoyl-ACP <-> 13-methyl-trans-tetra-dec-2-enoyl-ACP + H2O  (cytosol)
   Genes: WP_199667351.1

155. isoheptadecanoyl-Diacylglycerol kinase (rxn10253_c0), EC 2.7.1.107
   1,2-Diisoheptadecanoyl-sn-glycerol + ATP <-> ADP + 1,2-diisoheptadecanoyl-sn-glycerol 3-phosphate  (cytosol)
   Genes: WP_118285623.1

156. isoheptadecanoyl-phosphatidate cytidylyltransferase (rxn10220_c0), EC 2.7.7.41
   CTP + 1,2-diisoheptadecanoyl-sn-glycerol 3-phosphate -> PPi + H+ + CDP-1,2-diisoheptadecanoylglycerol  (cytosol)
   Genes: WP_117491075.1

157. 3-hydroxyacyl-[acyl-carrier-protein] dehydratase (n-C18:0) (rxn07979_c0), EC 4.2.1.61
   R-3-Hydroxyoctadecanoyl-acyl-carrierprotein- <-> trans-octadec-2-enoyl-[acyl-carrier protein] + H2O  (cytosol)
   Genes: WP_199667351.1

158. 3-Oxooctodecanoyl-ACP:malonyl-[acyl-carrier-protein] C-acyltransferase (decarboxylating) (rxn05460_c0), EC 2.3.1.0
   hexadecanoyl-acp + Malonyl-acyl-carrierprotein- -> CO2 + ACP + 3-Oxooctodecanoyl-ACP  (cytosol)
   Genes: WP_118478632.1 or WP_118360849.1

159. 3-Hydroxyoctodecanoyl-ACP:NADP+ oxidoreductase (rxn05461_c0), EC 1.1.1.0
   3-Oxooctodecanoyl-ACP + NADPH + H+ <-> 3-Hydroxyoctodecanoyl-ACP + NADP  (cytosol)
   Genes: WP_270478059.1

160. trans-Octodec-2-enoyl-ACP hydro-lyase (rxn05462_c0), EC 4.2.1.0
   3-Hydroxyoctodecanoyl-ACP <-> trans-Octodec-2-enoyl-ACP + H2O  (cytosol)
   Genes: WP_199667351.1

161. isopentadecanoyl-lipoteichoic acid synthesis (n=24), linked, N-acetylglucosamine substituted (rxn10313_c0), EC 2.7.8.-
   Isopentadecanoyllipoteichoic acid (n=24), linked, unsubstituted + 24 UDP-N-acetylglucosamine <-> Isopentadecanoyllipoteichoic acid (n=24), linked, N-acetyl-D-glucosamine + 24 UDP  (cytosol)
   Genes: WP_117491700.1

162. L-Lactate dehydrogenase (menaquinone) (rxn08793_c0), EC 1.1.2.3
   Menaquinone 8 + L-Lactate -> Menaquinol 8 + Pyruvate  (cytosol)
   Genes: WP_270477831.1 or WP_118480583.1

163. 9-methyl-3-hydroxy-decanoyl-ACP hydro-lyase (rxn05394_c0), EC 4.2.1.0
   9-methyl-3-hydroxy-decanoyl-ACP <-> 9-methyl-trans-dec-2-enoyl-ACP + H2O  (cytosol)
   Genes: WP_199667351.1

164. Lysophospholipase L2 (2-acylglycerophosphoethanolamine, n-C14:1) (rxn08840_c0), EC 3.1.1.5
   2-Acyl-sn-glycero-3-phosphoethanolamine tetradec-7-enoyl + H2O -> H+ + Glycerophosphoethanolamine + tetradecenoate  (cytosol)
   Genes: WP_118480148.1

165. FACOAL140(ISO) (rxn05247_c0), EC 6.2.1.3
   fa1 + ATP + CoA -> PPi + AMP + fa1coa  (cytosol)
   Genes: WP_270477556.1 or WP_199667359.1

166. isotetradecanoyl-1-acylglycerol-3-phosphate O-acyltransferase (rxn10216_c0), EC 2.3.1.51
   fa1coa + 1-isotetradecanoyl-sn-glycerol 3-phosphate -> CoA + H+ + 1,2-diisotetradecanoyl-sn-glycerol 3-phosphate  (cytosol)
   Genes: WP_118481268.1

167. isotetradecanoyl-phosphatidate cytidylyltransferase (rxn10222_c0), EC 2.7.7.41
   1,2-diisotetradecanoyl-sn-glycerol 3-phosphate + CTP -> CDP-1,2-diisotetradecanoylglycerol + PPi + H+  (cytosol)
   Genes: WP_117491075.1

168. isotetradecanoyl-Diacylglycerol kinase (rxn10255_c0), EC 2.7.1.107
   1,2-Diisotetradecanoyl-sn-glycerol + ATP <-> ADP + 1,2-diisotetradecanoyl-sn-glycerol 3-phosphate  (cytosol)
   Genes: WP_118285623.1

169. 1-octadecanoyl-sn-glycerol 3-phosphate O-acyltransferase (n-C18:0) (rxn08088_c0), EC 2.3.1.51
   Octadecanoyl-ACP + 2 H+ + 1-octadecanoyl-sn-glycerol 3-phosphate -> ACP + 1,2-dioctadecanoyl-sn-glycerol 3-phosphate  (cytosol)
   Genes: WP_118481268.1

170. Glycolate oxidase (rxn08655_c0)
   Glycolate + Ubiquinone-8 <-> Glyoxalate + Ubiquinol-8  (cytosol)
   Genes: WP_243022928.1

171. RXN-13329 (rxn23589_c0)
   NH3 + Glyoxalate -> H2O + Iminoglycine  (cytosol)

172. PPTT (rxn03892_c0), EC 2.5.1.-, 2.5.1.33
   Isopentenyldiphosphate + pendp -> PPi + H+ + all-trans-Hexaprenyl diphosphate  (cytosol)
   Genes: WP_118479424.1

173. trans-hexaprenyltranstransferase (rxn03891_c0), EC 2.5.1.-, 2.5.1.30
   Isopentenyldiphosphate + all-trans-Hexaprenyl diphosphate -> all-trans-Heptaprenyl diphosphate + PPi + H+  (cytosol)
   Genes: WP_118479424.1

174. rxn12008 (rxn12008_c0), EC 2.5.1.-
   Isopentenyldiphosphate + all-trans-Heptaprenyl diphosphate -> Farnesylfarnesylgeraniol + PPi + H+  (cytosol)

175. FACOAL170(ISO) (rxn05252_c0), EC 6.2.1.3
   fa11 + ATP + CoA -> PPi + AMP + fa11coa  (cytosol)
   Genes: WP_270477556.1 or WP_199667359.1

176. isoheptadecanoyl-1-acylglycerol-3-phosphate O-acyltransferase (rxn10214_c0), EC 2.3.1.51
   fa11coa + 1-isoheptadecanoyl-sn-glycerol 3-phosphate -> 1,2-diisoheptadecanoyl-sn-glycerol 3-phosphate + CoA + H+  (cytosol)
   Genes: WP_118481268.1

177. Lysophospholipase L1 (2-acylglycerophosphoethanolamine, n-C18:0) (periplasm) (rxn08808_c0), EC 3.1.1.5
   H2O + H+ + L-2-Lysophosphatidylethanolamine -> Glycerophosphoethanolamine + ocdca  (cytosol)
   Genes: WP_118480148.1

178. FACOAL150(ISO) (rxn05249_c0), EC 6.2.1.3
   fa3 + ATP + CoA -> PPi + AMP + fa3coa  (cytosol)
   Genes: WP_270477556.1 or WP_199667359.1

179. isopentadecanoyl-1-acylglycerol-3-phosphate O-acyltransferase (rxn10217_c0), EC 2.3.1.51
   fa3coa + 1-isopentadecanoyl-sn-glycerol 3-phosphate -> CoA + H+ + 1,2-diisopentadecanoyl-sn-glycerol 3-phosphate  (cytosol)
   Genes: WP_118481268.1

180. Glycolate oxidase (rxn08656_c0)
   Glycolate + Menaquinone 8 -> Glyoxalate + Menaquinol 8  (cytosol)
   Genes: WP_243022928.1

181. isohexadecanoyl-lipoteichoic acid synthesis (n=24), linked, N-acetylglucosamine substituted (rxn10315_c0), EC 2.7.8.-
   Isohexadecanoyllipoteichoic acid (n=24), linked, unsubstituted + 24 UDP-N-acetylglucosamine <-> Isohexadecanoyllipoteichoic acid (n=24), linked, N-acetyl-D-glucosamine + 24 UDP  (cytosol)
   Genes: WP_117491700.1

182. Lysophospholipase L2 (2-acylglycerophosphotidate, n-C14:1) (rxn08819_c0), EC 3.1.1.5
   2-tetradec-7-enoyl-sn-glycerol 3-phosphate + H2O -> 2 H+ + Glycerol-3-phosphate + tetradecenoate  (cytosol)
   Genes: WP_118480148.1

183. murein D,D-endopeptidase (murein4px4px4p) (periplasm) (rxn08898_c0)
   three disacharide linked murein units (tetrapeptide crosslinked tetrapeptide (A2pm->D-ala) & tetrapeptide corsslinked tetrapeptide (A2pm->D-ala)) (middle of chain) + H2O <-> three disacharide linked murein units (tetrapeptide crosslinked tetrapeptide (A2pm->D-ala), one uncrosslinked tetrapaptide) (middle of chain)  (cytosol)
   Genes: WP_118479154.1 or WP_270478155.1 or WP_147356921.1 or WP_270478589.1 or WP_118478906.1

184. myristoyl-1-acylglycerol-3-phosphate O-acyltransferase (rxn10212_c0), EC 2.3.1.51
   H+ + Myristoyl-CoA + 1-tetradecanoyl-sn-glycerol 3-phosphate -> CoA + 1,2-ditetradecanoyl-sn-glycerol 3-phosphate  (cytosol)
   Genes: WP_118481268.1

185. diacylglycerol kinase (n-C12:0) (rxn08294_c0), EC 2.7.1.107
   1,2-Diacyl-sn-glycerol didodecanoyl + ATP -> ADP + 1,2-didodecanoyl-sn-glycerol 3-phosphate  (cytosol)
   Genes: WP_118285623.1

186. Undecaprenyl-diphospho-N-acetylmuramoyl-(N-acetylglucosamine)- (rxn03409_c0), EC 6.3.1.2
   ATP + NH3 + Undecaprenyl-diphospho-N-acetylmuramoyl--N-acetylglucosamine-L-ala-D-glu-meso-2-6-diaminopimeloyl-D-ala-D-ala -> Undecaprenyl-diphospho-N-acetylmuramoyl-(N-acetylglucosamine)-L-alanyl-D-glutaminyl-meso-2,6-diaminopimeloyl-D-alanyl-D-alanine + ADP + Phosphate + H+  (cytosol)
   Genes: WP_118478894.1

187. Maltodextrin phosphorylase (maltohexaose) (rxn08942_c0)
   Phosphate + Maltohexaose <-> Glucose-1-phosphate + Maltopentaose  (cytosol)
   Genes: WP_270477256.1

188. Maltodextrin phosphorylase (maltopentaose) (rxn08941_c0)
   Maltopentaose + Phosphate <-> Glucose-1-phosphate + Maltotetraose  (cytosol)
   Genes: WP_270477256.1

189. 1,4-alpha-glucan-branching enzyme (rxn05740_c0)
   Phosphate + Glycogen <-> Glucose-1-phosphate + glycogen(n-1)  (cytosol)
   Genes: WP_270477256.1

190. glycogen synthase (ADPGlc) (rxn08615_c0), EC 2.4.1.21
   glycogen(n-1) + ADPglucose <-> Glycogen + ADP  (cytosol)
   Genes: WP_118478118.1

191. 3-hydroxyacyl-[acyl-carrier-protein] dehydratase (n-C14:1) (rxn07977_c0), EC 4.2.1.61
   (R)-3-hydroxy-cis-myristol-7-eoyl-[acyl-carrier protein] <-> trans-3-cis-7-myristoleoyl-[acyl-carrier protein] + H2O  (cytosol)
   Genes: WP_199667351.1

192. Acetamide amidohydrolase (rxn00231_c0), EC 3.5.1.4
   Acetamide + H2O -> NH3 + Acetate  (cytosol)
   Genes: WP_270477334.1

193. myristoyl-lipoteichoic acid synthesis (n=24), linked, N-acetylglucosamine substituted (rxn10308_c0), EC 2.7.8.-
   Myristoyllipoteichoic acid (n=24), linked, unsubstituted + 24 UDP-N-acetylglucosamine <-> Myristoyllipoteichoic acid (n=24), linked, N-acetyl-D-glucosamine + 24 UDP  (cytosol)
   Genes: WP_117491700.1

194. 4-amino-2-methyl-5-phosphomethylpyrimidine synthetase (rxn08131_c0)
   H2O + NAD + AIR <-> NADH + 2 Formate + 4 H+ + 4-Amino-5-phosphomethyl-2-methylpyrimidine  (cytosol)
   Genes: WP_270477251.1

195. Cobalt-precorrin-2 C(20)-methyltransferase (rxn04046_c0), EC 2.1.1.151
   S-Adenosyl-L-methionine + 2 H+ + Cobalt-precorrin 2 <-> S-Adenosyl-homocysteine + Cobalt-precorrin 3  (cytosol)
   Genes: WP_270478740.1

196. isotetradecanoyl-lipoteichoic acid synthesis (n=24), linked, N-acetylglucosamine substituted (rxn10312_c0), EC 2.7.8.-
   Isotetradecanoyllipoteichoic acid (n=24), linked, unsubstituted + 24 UDP-N-acetylglucosamine <-> Isotetradecanoyllipoteichoic acid (n=24), linked, N-acetyl-D-glucosamine + 24 UDP  (cytosol)
   Genes: WP_117491700.1

197. polyphosphate kinase (rxn00104_c0), EC 2.7.4.1
   ATP + PPi + H+ <-> ADP + Triphosphate  (cytosol)
   Genes: WP_270477715.1

198. adenylate kinase (Inorganic triphosphate) (rxn10052_c0)
   AMP + Triphosphate <-> ADP + PPi  (cytosol)
   Genes: WP_270477203.1

199. rxn42230_c0, EC 2.5.1.17
   Reduced-Flavoproteins + 2 Cbi(II) + 2 ATP <-> Oxidized-Flavoproteins + 3 H+ + 2 Triphosphate + 2 Adenosyl cobinamide  (cytosol)
   Genes: WP_195386226.1

200. Nucleoside triphosphate pyrophosphorylase (dttp) (rxn09014_c0), EC 3.6.1.-
   H2O + TTP -> dTMP + PPi + 2 H+  (cytosol)
   Genes: WP_270477775.1

201. diacylglycerol kinase (n-C14:0) (rxn08295_c0), EC 2.7.1.107
   1,2-Diacyl-sn-glycerol ditetradecanoyl + ATP -> ADP + 1,2-ditetradecanoyl-sn-glycerol 3-phosphate  (cytosol)
   Genes: WP_118285623.1

202. (S)-2-Aceto-2-hydroxybutanoate pyruvate-lyase (carboxylating) (rxn03194_c0), EC 2.2.1.6
   2-Oxobutyrate + 2-Hydroxyethyl-ThPP <-> TPP + 2-Aceto-2-hydroxybutanoate  (cytosol)
   Genes: WP_117487865.1 and WP_270478399.1

203. diacylglycerol kinase (n-C16:1) (rxn08298_c0), EC 2.7.1.107
   1,2-Diacyl-sn-glycerol dihexadec-9-enoyl + ATP -> ADP + 1,2-dihexadec-9-enoyl-sn-glycerol 3-phosphate  (cytosol)
   Genes: WP_118285623.1

204. rxn04132 (rxn04132_c0)
   5-Hydroxyisourate + H2O -> CO2 + H+ + (R)-Allantoin  (cytosol)

205. rxn04133 (rxn04133_c0)
   H2O + 5-Hydroxyisourate -> Allantoin + CO2 + H+  (cytosol)

206. O-Succinylbenzoyl-CoA 1,4-dihydroxy-2-naphthoate-lyase (rxn02898_c0), EC 4.1.3.36
   Succinylbenzoyl-CoA -> CoA + 1-4-Dihydroxy-2-naphthoate  (cytosol)

207. TECA4S (rxn10197_c0)
   30 UDP-glucose + 30 UDP-N-acetyl-D-galactosamine + H2O -> 30 UDP + 30 H+ + 30 UMP + tcam  (cytosol)

208. Biotin synthase (rxn12868_c0)
   Dethiobiotin + H2O + ATP + 2 NAD + H2S -> 2 NADH + PPi + AMP + 3 H+ + BIOT  (cytosol)

209. stearoyl-UDP-glucosyltransferase (monoglucosyl) (rxn10282_c0)
   UDP-glucose + 1,2-Diacyl-sn-glycerol dioctadecanoyl -> Monoglucosyl-1,2 distearoylglycerol + UDP  (cytosol)

210. stearoyl-UDP-glucosyltransferase (diglucosyl) (rxn10273_c0)
   UDP-glucose + Monoglucosyl-1,2 distearoylglycerol -> UDP + Diglucosyl-1,2 distearoylglycerol  (cytosol)

211. stearoyl-lipoteichoic acid synthesis (n=24), linked, unsubstituted (rxn10291_c0), EC 2.7.8.12
   24 CDPglycerol + Diglucosyl-1,2 distearoylglycerol -> 24 CMP + 24 H+ + Stearoyllipoteichoic acid (n=24), linked, unsubstituted  (cytosol)

212. stearoyl-lipoteichoic acid synthesis (n=24), linked, N-acetylglucosamine substituted (rxn10309_c0), EC 2.7.8.-
   Stearoyllipoteichoic acid (n=24), linked, unsubstituted + 24 UDP-N-acetylglucosamine <-> Stearoyllipoteichoic acid (n=24), linked, N-acetyl-D-glucosamine + 24 UDP  (cytosol)
   Genes: WP_117491700.1

213. stearoyl-lipoteichoic acid synthesis (n=24), linked, glucose substituted (rxn10300_c0), EC 2.4.1.52
   24 UDP-glucose + Stearoyllipoteichoic acid (n=24), linked, unsubstituted -> 24 UDP + Stearoyllipoteichoic acid (n=24), linked, glucose substituted  (cytosol)

214. Adenosine 3',5'-bisphosphate 3'-phosphohydrolase (rxn00137_c0), EC 3.1.3.7
   H2O + Adenosine 3-5-bisphosphate -> Phosphate + AMP  (cytosol)

215. CDP-glycerol:poly(glycerophosphate) glycerophosphotransferase (rxn10192_c0), EC 2.7.8.12
   45 CDPglycerol + N-Acetyl-beta-D-mannosaminyl-1,4-N-acetyl-D- glucosaminyldiphosphoundecaprenol -> 45 CMP + 45 H+ + Prenol-45n teichoic acid  (cytosol)

216. Poly(glycerol-phosphate) alpha-glucosyltransferase (rxn10193_c0), EC 2.4.1.52
   Prenol-45n teichoic acid + 45 UDP-glucose -> 45 UDP + Prenol-45n teichoic acid-glucose substituted  (cytosol)

217. CYSTATHIONASE-RXN (rxn19346_c0)
   H2O + (2R)-2-azaniumyl-4-{[(2R)-2-azaniumyl-2-carboxylatoethyl]sulfanyl}butanoate -> L-Cysteine + L-Homoserine  (cytosol)

218. 4-amino-2-methyl-5-phosphomethylpyrimidine synthetase (rxn10095_c0)
   H2O + AIR -> 2 Formate + 4 H+ + 4-Amino-5-phosphomethyl-2-methylpyrimidine  (cytosol)

219. RXN-7678 (rxn30917_c0)
   NADP + Chlorophyll b -> NADPH + O2 + 7(1)-Hydroxychlorophyll a  (cytosol)

220. O3-acetyl-L-serine:thiosulfate 2-amino-2-carboxyethyltransferase (reducing, L-cysteine-forming) (rxn05733_c0), EC 2.5.1.47, 2.5.1.49
   H2S2O3 + O-Acetyl-L-serine + trdrd -> Acetate + Sulfite + H+ + L-Cysteine + trdox  (cytosol)
   Genes: WP_270477619.1

221. peptide-methionine:thioredoxin-disulfide S-oxidoreductase (rxn07438_c0), EC 1.8.4.12
   Peptide-L-methionine + H2O + trdox <-> Peptide-L-methionine (R)-S-oxide + trdrd  (cytosol)
   Genes: WP_270478913.1

222. biotin-carboxyl-carrier-protein:carbon-dioxide ligase (ADP-forming) (rxn06672_c0), EC 6.3.4.14
   H2CO3 + Holo-[carboxylase] + ATP -> Carboxybiotin-carboxyl-carrier protein + ADP + Phosphate + H+  (cytosol)
   Genes: WP_118478370.1 and WP_158575201.1 and WP_117488862.1

223. Acetyl-CoA:carbon-dioxide ligase (ADP-forming) (rxn06673_c0), EC 6.4.1.2
   Acetyl-CoA + Carboxybiotin-carboxyl-carrier protein -> Malonyl-CoA + Holo-[carboxylase]  (cytosol)
   Genes: WP_270478149.1 and WP_110435153.1

224. Glycolate oxidase (rxn08657_c0)
   2-Demethylmenaquinone 8 + Glycolate -> 2-Demethylmenaquinol 8 + Glyoxalate  (cytosol)
   Genes: WP_243022928.1

225. fumarate reductase (rxn08528_c0), EC 1.3.99.1
   Fumarate + 2-Demethylmenaquinol 8 -> Succinate + 2-Demethylmenaquinone 8  (cytosol)